# Biosynthesis of secondary metabolites - Thiomicrorhabdus immobilis (part 1 of 2)
KEGG pathway tib01110
Organism: Thiomicrorhabdus immobilis (Prokaryotes > Bacteria > other Gammaproteobacteria > Thiomicrorhabdus)
Projected from a reference pathway through KEGG orthologs, so not all of it need apply to this organism.
Class: Pathway map

## Valine/isoleucine biosynthesis, pyruvate => valine / 2-oxobutanoate => isoleucine (module M00019, complete in this genome)
1) Pyruvate <=> (S)-2-Acetolactate. (S)-2-Acetolactate + CO2 <=> 2 Pyruvate (R00226, EC 2.2.1.6). Catalysed by acetolactate synthase I/II/III large subunit: ilvB_1 (THMIRHAM_00270), THMIRHAM_15850, ilvB_2 (THMIRHAM_17970); acetolactate synthase I/III small subunit: ilvH (THMIRHAM_15840).
2) (S)-2-Acetolactate <=> 3-Hydroxy-3-methyl-2-oxobutanoic acid (R05071, EC 1.1.1.86). Catalysed by ketol-acid reductoisomerase: ilvC (THMIRHAM_15830).
3) 3-Hydroxy-3-methyl-2-oxobutanoic acid <=> (R)-2,3-Dihydroxy-3-methylbutanoate. (R)-2,3-Dihydroxy-3-methylbutanoate + NADP+ <=> 3-Hydroxy-3-methyl-2-oxobutanoic acid + NADPH + H+ (R04440, EC 1.1.1.86). Catalysed by ketol-acid reductoisomerase: ilvC.
  Alternative to steps 2-3: (S)-2-Acetolactate => (R)-2,3-Dihydroxy-3-methylbutanoate. (R)-2,3-Dihydroxy-3-methylbutanoate + NADP+ <=> (S)-2-Acetolactate + NADPH + H+ (R04439, EC 1.1.1.86). Catalysed by ketol-acid reductoisomerase: ilvC.
4) (R)-2,3-Dihydroxy-3-methylbutanoate <=> 3-Methyl-2-oxobutanoic acid. (R)-2,3-Dihydroxy-3-methylbutanoate <=> 3-Methyl-2-oxobutanoic acid + H2O (R04441, EC 4.2.1.9). Catalysed by dihydroxy-acid dehydratase: ilvD (THMIRHAM_16190).
5) 3-Methyl-2-oxobutanoic acid <=> L-Valine. L-Valine + 2-Oxoglutarate <=> 3-Methyl-2-oxobutanoic acid + L-Glutamate (R01214, EC 2.6.1.42). Catalysed by branched-chain amino acid aminotransferase: ilvE (THMIRHAM_17420).
6) New starting compound: 2-Oxobutanoate <=> (S)-2-Aceto-2-hydroxybutanoate. Pyruvate + 2-Oxobutanoate <=> (S)-2-Aceto-2-hydroxybutanoate + CO2 (R08648, EC 2.2.1.6). Catalysed by acetolactate synthase I/II/III large subunit: ilvB_1, THMIRHAM_15850, ilvB_2; acetolactate synthase I/III small subunit: ilvH.
7) (S)-2-Aceto-2-hydroxybutanoate <=> (R)-3-Hydroxy-3-methyl-2-oxopentanoate (R05069, EC 1.1.1.86). Catalysed by ketol-acid reductoisomerase: ilvC.
8) (R)-3-Hydroxy-3-methyl-2-oxopentanoate <=> (R)-2,3-Dihydroxy-3-methylpentanoate. (R)-2,3-Dihydroxy-3-methylpentanoate + NADP+ <=> (R)-3-Hydroxy-3-methyl-2-oxopentanoate + NADPH + H+ (R05068, EC 1.1.1.86). Catalysed by ketol-acid reductoisomerase: ilvC.
9) (R)-2,3-Dihydroxy-3-methylpentanoate <=> (S)-3-Methyl-2-oxopentanoic acid. (R)-2,3-Dihydroxy-3-methylpentanoate <=> (S)-3-Methyl-2-oxopentanoic acid + H2O (R05070, EC 4.2.1.9). Catalysed by dihydroxy-acid dehydratase: ilvD.
10) (S)-3-Methyl-2-oxopentanoic acid <=> L-Isoleucine. L-Isoleucine + 2-Oxoglutarate <=> (S)-3-Methyl-2-oxopentanoic acid + L-Glutamate (R02199, EC 2.6.1.42). Catalysed by branched-chain amino acid aminotransferase: ilvE.

## Histidine biosynthesis, PRPP => histidine (module M00026, complete in this genome)
1) 5-Phospho-alpha-D-ribose 1-diphosphate <=> 1-(5-Phospho-D-ribosyl)-ATP. 1-(5-Phospho-D-ribosyl)-ATP + Diphosphate <=> ATP + 5-Phospho-alpha-D-ribose 1-diphosphate (R01071, EC 2.4.2.17). Catalysed by ATP phosphoribosyltransferase: hisG (THMIRHAM_05890); ATP phosphoribosyltransferase regulatory subunit: hisZ (THMIRHAM_10190).
2) 1-(5-Phospho-D-ribosyl)-ATP <=> Phosphoribosyl-AMP. 1-(5-Phospho-D-ribosyl)-ATP + H2O <=> Phosphoribosyl-AMP + Diphosphate (R04035, EC 3.6.1.31). Catalysed by phosphoribosyl-ATP pyrophosphohydrolase: hisE (THMIRHAM_01920).
3) Phosphoribosyl-AMP <=> 5-(5-Phospho-D-ribosylaminoformimino)-1-(5-phosphoribosyl)-imidazole-4-carboxamide. Phosphoribosyl-AMP + H2O <=> 5-(5-Phospho-D-ribosylaminoformimino)-1-(5-phosphoribosyl)-imidazole-4-carboxamide (R04037, EC 3.5.4.19). Catalysed by phosphoribosyl-AMP cyclohydrolase: hisI (THMIRHAM_02640).
4) 5-(5-Phospho-D-ribosylaminoformimino)-1-(5-phosphoribosyl)-imidazole-4-carboxamide <=> N-(5'-Phospho-D-1'-ribulosylformimino)-5-amino-1-(5''-phospho-D-ribosyl)-4-imidazolecarboxamide (R04640, EC 5.3.1.16). Catalysed by phosphoribosylformimino-5-aminoimidazole carboxamide ribotide isomerase: hisA (THMIRHAM_01940).
5) N-(5'-Phospho-D-1'-ribulosylformimino)-5-amino-1-(5''-phospho-D-ribosyl)-4-imidazolecarboxamide <=> D-erythro-1-(Imidazol-4-yl)glycerol 3-phosphate. N-(5'-Phospho-D-1'-ribulosylformimino)-5-amino-1-(5''-phospho-D-ribosyl)-4-imidazolecarboxamide + L-Glutamine <=> D-erythro-1-(Imidazol-4-yl)glycerol 3-phosphate + 1-(5'-Phosphoribosyl)-5-amino-4-imidazolecarboxamide + L-Glutamate (R04558, EC 4.3.2.10). Catalysed by imidazole glycerol-phosphate synthase subunit HisF: hisF1 (THMIRHAM_01930); imidazole glycerol-phosphate synthase subunit HisH: hisH1 (THMIRHAM_01950).
6) D-erythro-1-(Imidazol-4-yl)glycerol 3-phosphate <=> 3-(Imidazol-4-yl)-2-oxopropyl phosphate. D-erythro-1-(Imidazol-4-yl)glycerol 3-phosphate <=> 3-(Imidazol-4-yl)-2-oxopropyl phosphate + H2O (R03457, EC 4.2.1.19). Catalysed by imidazoleglycerol-phosphate dehydratase: hisB (THMIRHAM_01960).
7) 3-(Imidazol-4-yl)-2-oxopropyl phosphate <=> L-Histidinol phosphate. L-Histidinol phosphate + 2-Oxoglutarate <=> 3-(Imidazol-4-yl)-2-oxopropyl phosphate + L-Glutamate (R03243, EC 2.6.1.9). Catalysed by histidinol-phosphate aminotransferase: hisC2 (THMIRHAM_11330), hisC1 (THMIRHAM_16290).
8) L-Histidinol phosphate <=> L-Histidinol. Reaction R03013. No gene is listed for this step.
9) L-Histidinol <=> L-Histidinal. L-Histidinol + NAD+ <=> L-Histidinal + NADH + H+ (R03012, EC 1.1.1.23). Catalysed by histidinol dehydrogenase: hisD (THMIRHAM_05900).
10) L-Histidinal <=> L-Histidine. L-Histidinal + H2O + NAD+ <=> L-Histidine + NADH + H+ (R01163, EC 1.1.1.23). Catalysed by histidinol dehydrogenase: hisD.

## Shikimate pathway, phosphoenolpyruvate + erythrose-4P => chorismate (module M00022, complete in this genome)
1) Phosphoenolpyruvate + D-Erythrose 4-phosphate <=> 2-Dehydro-3-deoxy-D-arabino-heptonate 7-phosphate. Phosphoenolpyruvate + D-Erythrose 4-phosphate + H2O <=> 2-Dehydro-3-deoxy-D-arabino-heptonate 7-phosphate + Orthophosphate (R01826, EC 2.5.1.54). Catalysed by 3-deoxy-7-phosphoheptulonate synthase: THMIRHAM_13980.
2) 2-Dehydro-3-deoxy-D-arabino-heptonate 7-phosphate <=> 3-Dehydroquinate. 2-Dehydro-3-deoxy-D-arabino-heptonate 7-phosphate <=> 3-Dehydroquinate + Orthophosphate (R03083, EC 4.2.3.4). Catalysed by 3-dehydroquinate synthase: aroB (THMIRHAM_21980).
3) 3-Dehydroquinate <=> 3-Dehydroshikimate. 3-Dehydroquinate <=> 3-Dehydroshikimate + H2O (R03084, EC 4.2.1.10). Catalysed by 3-dehydroquinate dehydratase II: aroQ1 (THMIRHAM_17740).
4) 3-Dehydroshikimate <=> Shikimate. Shikimate + NADP+ <=> 3-Dehydroshikimate + NADPH + H+ (R02413, EC 1.1.1.25). Catalysed by shikimate dehydrogenase: aroE (THMIRHAM_01460).
5) Shikimate <=> Shikimate 3-phosphate. ATP + Shikimate <=> ADP + Shikimate 3-phosphate (R02412, EC 2.7.1.71). Catalysed by shikimate kinase: aroK (THMIRHAM_21990).
6) Shikimate 3-phosphate <=> 5-O-(1-Carboxyvinyl)-3-phosphoshikimate. Phosphoenolpyruvate + Shikimate 3-phosphate <=> Orthophosphate + 5-O-(1-Carboxyvinyl)-3-phosphoshikimate (R03460, EC 2.5.1.19). Catalysed by 3-phosphoshikimate 1-carboxyvinyltransferase: THMIRHAM_11350.
7) 5-O-(1-Carboxyvinyl)-3-phosphoshikimate <=> Chorismate. 5-O-(1-Carboxyvinyl)-3-phosphoshikimate <=> Chorismate + Orthophosphate (R01714, EC 4.2.3.5). Catalysed by chorismate synthase: aroC (THMIRHAM_15400).

## Tryptophan biosynthesis, chorismate => tryptophan (module M00023, complete in this genome)
1) Chorismate <=> Anthranilate. Chorismate + Ammonia <=> Anthranilate + Pyruvate + H2O (R00985, EC 4.1.3.27). Catalysed by anthranilate synthase component I: THMIRHAM_03200; anthranilate synthase component II: THMIRHAM_03210. Alternatively: Chorismate + L-Glutamine <=> Anthranilate + Pyruvate + L-Glutamate (R00986, EC 4.1.3.27). Catalysed by anthranilate synthase component I: THMIRHAM_03200; anthranilate synthase component II: THMIRHAM_03210.
2) Anthranilate <=> N-(5-Phospho-D-ribosyl)anthranilate. N-(5-Phospho-D-ribosyl)anthranilate + Diphosphate <=> Anthranilate + 5-Phospho-alpha-D-ribose 1-diphosphate (R01073, EC 2.4.2.18). Catalysed by anthranilate phosphoribosyltransferase: trpD (THMIRHAM_03220).
3) N-(5-Phospho-D-ribosyl)anthranilate <=> 1-(2-Carboxyphenylamino)-1-deoxy-D-ribulose 5-phosphate (R03509, EC 5.3.1.24). Catalysed by phosphoribosylanthranilate isomerase: trpF (THMIRHAM_15170).
4) 1-(2-Carboxyphenylamino)-1-deoxy-D-ribulose 5-phosphate <=> Indoleglycerol phosphate. 1-(2-Carboxyphenylamino)-1-deoxy-D-ribulose 5-phosphate <=> Indoleglycerol phosphate + CO2 + H2O (R03508, EC 4.1.1.48). Catalysed by indole-3-glycerol phosphate synthase: trpC (THMIRHAM_03240).
5) Indoleglycerol phosphate <=> L-Tryptophan. L-Serine + Indoleglycerol phosphate <=> L-Tryptophan + D-Glyceraldehyde 3-phosphate + H2O (R02722, EC 4.2.1.20). Catalysed by tryptophan synthase alpha chain: trpA (THMIRHAM_15150); tryptophan synthase beta chain: trpB_1 (THMIRHAM_06710), trpB_2 (THMIRHAM_15160).

## Threonine biosynthesis, aspartate => homoserine => threonine (module M00018, complete in this genome)
1) L-Aspartate <=> 4-Phospho-L-aspartate. ATP + L-Aspartate <=> ADP + 4-Phospho-L-aspartate (R00480, EC 2.7.2.4). Catalysed by aspartate kinase: THMIRHAM_02750, lysC (THMIRHAM_07080).
2) 4-Phospho-L-aspartate <=> L-Aspartate 4-semialdehyde. L-Aspartate 4-semialdehyde + Orthophosphate + NADP+ <=> 4-Phospho-L-aspartate + NADPH + H+ (R02291, EC 1.2.1.11). Catalysed by aspartate-semialdehyde dehydrogenase: asd (THMIRHAM_15190).
3) L-Aspartate 4-semialdehyde <=> L-Homoserine. L-Homoserine + NAD+ <=> L-Aspartate 4-semialdehyde + NADH + H+ (R01773, EC 1.1.1.3). Catalysed by homoserine dehydrogenase: hom (THMIRHAM_11920). Alternatively: L-Homoserine + NADP+ <=> L-Aspartate 4-semialdehyde + NADPH + H+ (R01775, EC 1.1.1.3). Catalysed by homoserine dehydrogenase: hom.
4) L-Homoserine <=> O-Phospho-L-homoserine. ATP + L-Homoserine <=> ADP + O-Phospho-L-homoserine (R01771, EC 2.7.1.39). Catalysed by homoserine kinase type II: thrB (THMIRHAM_00170).
5) O-Phospho-L-homoserine <=> L-Threonine. O-Phospho-L-homoserine + H2O <=> L-Threonine + Orthophosphate (R01466, EC 4.2.3.1). Catalysed by threonine synthase: thrC (THMIRHAM_11900).

## Leucine biosynthesis, 2-oxoisovalerate => 2-oxoisocaproate (module M00432, complete in this genome)
1) 3-Methyl-2-oxobutanoic acid + Acetyl-CoA <=> alpha-Isopropylmalate. alpha-Isopropylmalate + CoA <=> Acetyl-CoA + 3-Methyl-2-oxobutanoic acid + H2O (R01213, EC 2.3.3.13). Catalysed by 2-isopropylmalate synthase: leuA-2 (THMIRHAM_00420), leuA (THMIRHAM_16070).
2) alpha-Isopropylmalate <=> (2R,3S)-3-Isopropylmalate. alpha-Isopropylmalate <=> 2-Isopropylmaleate + H2O (R03968, EC 4.2.1.33). Catalysed by 3-isopropylmalate/(R)-2-methylmalate dehydratase large subunit: leuC (THMIRHAM_15240); 3-isopropylmalate/(R)-2-methylmalate dehydratase small subunit: leuD (THMIRHAM_15230). Then: (2R,3S)-3-Isopropylmalate <=> 2-Isopropylmaleate + H2O (R04001, EC 4.2.1.33). Catalysed by 3-isopropylmalate/(R)-2-methylmalate dehydratase large subunit: leuC; 3-isopropylmalate/(R)-2-methylmalate dehydratase small subunit: leuD.
3) (2R,3S)-3-Isopropylmalate => 4-Methyl-2-oxopentanoate. (2R,3S)-3-Isopropylmalate + NAD+ <=> (2S)-2-Isopropyl-3-oxosuccinate + NADH + H+ (R04426, EC 1.1.1.85). Catalysed by 3-isopropylmalate dehydrogenase: leuB (THMIRHAM_15220). Then: 4-Methyl-2-oxopentanoate + CO2 <=> (2S)-2-Isopropyl-3-oxosuccinate (R01652). Non-enzymatic.

## dTDP-L-Rha biosynthesis, Glc-1P => dTDP-L-Rha (module M00793, complete in this genome)
1) D-Glucose 1-phosphate <=> dTDP-glucose. dTTP + D-Glucose 1-phosphate <=> Diphosphate + dTDP-glucose (R02328, EC 2.7.7.24). Catalysed by glucose-1-phosphate thymidylyltransferase: THMIRHAM_05240.
2) dTDP-glucose <=> dTDP-4-oxo-6-deoxy-D-glucose. dTDP-glucose <=> dTDP-4-oxo-6-deoxy-D-glucose + H2O (R06513, EC 4.2.1.46). Catalysed by dTDP-glucose 4,6-dehydratase: rfbB (THMIRHAM_05310).
3) dTDP-4-oxo-6-deoxy-D-glucose <=> dTDP-4-dehydro-beta-L-rhamnose (R06514, EC 5.1.3.13). Catalysed by dTDP-4-dehydrorhamnose 3,5-epimerase: THMIRHAM_05260.
4) dTDP-4-dehydro-beta-L-rhamnose <=> dTDP-L-rhamnose. dTDP-L-rhamnose + NADP+ <=> dTDP-4-dehydro-beta-L-rhamnose + NADPH + H+ (R02777, EC 1.1.1.133). Catalysed by dTDP-4-dehydrorhamnose reductase: rmlD (THMIRHAM_05280).

## C10-C20 isoprenoid biosynthesis, bacteria (module M00364, complete in this genome)
1) Dimethylallyl diphosphate + Isopentenyl diphosphate <=> Geranyl diphosphate. Dimethylallyl diphosphate + Isopentenyl diphosphate <=> Diphosphate + Geranyl diphosphate (R01658, EC 2.5.1.1). Catalysed by farnesyl diphosphate synthase: ispA (THMIRHAM_09340).
2) Geranyl diphosphate + Isopentenyl diphosphate <=> trans,trans-Farnesyl diphosphate. Geranyl diphosphate + Isopentenyl diphosphate <=> Diphosphate + trans,trans-Farnesyl diphosphate (R02003, EC 2.5.1.10). Catalysed by farnesyl diphosphate synthase: ispA.
3) trans,trans-Farnesyl diphosphate + Isopentenyl diphosphate <=> Geranylgeranyl diphosphate. Reaction R02061. No gene is listed for this step.

## Heme biosynthesis, plants and bacteria, glutamate => heme (module M00121, partly present)
1) L-Glutamate <=> L-Glutamyl-tRNA(Glu). tRNA(Glu) + L-Glutamate + ATP <=> L-Glutamyl-tRNA(Glu) + Diphosphate + AMP (R05578, EC 6.1.1.17). Catalysed by glutamyl-tRNA synthetase: gltX (THMIRHAM_11620).
2) L-Glutamyl-tRNA(Glu) <=> (S)-4-Amino-5-oxopentanoate. L-Glutamyl-tRNA(Glu) + NADPH + H+ <=> (S)-4-Amino-5-oxopentanoate + tRNA(Glu) + NADP+ (R04109, EC 1.2.1.70). Catalysed by glutamyl-tRNA reductase: hemA (THMIRHAM_04410).
3) (S)-4-Amino-5-oxopentanoate <=> 5-Aminolevulinate. 5-Aminolevulinate <=> (S)-4-Amino-5-oxopentanoate (R02272, EC 5.4.3.8). Catalysed by glutamate-1-semialdehyde 2,1-aminomutase: hemL (THMIRHAM_14720).
4) 5-Aminolevulinate <=> Porphobilinogen. 2 5-Aminolevulinate <=> Porphobilinogen + 2 H2O (R00036, EC 4.2.1.24). Catalysed by porphobilinogen synthase: hemB (THMIRHAM_01470).
5) Porphobilinogen <=> Hydroxymethylbilane. 4 Porphobilinogen + H2O <=> Hydroxymethylbilane + 4 Ammonia (R00084, EC 2.5.1.61). Catalysed by hydroxymethylbilane synthase: hemC (THMIRHAM_01150).
6) Hydroxymethylbilane <=> Uroporphyrinogen III. Reaction R03165. No gene is listed for this step.
7) Uroporphyrinogen III <=> Coproporphyrinogen III. Uroporphyrinogen III <=> Coproporphyrinogen III + 4 CO2 (R03197, EC 4.1.1.37). Catalysed by uroporphyrinogen decarboxylase: hemE (THMIRHAM_20690).
8) Coproporphyrinogen III <=> Protoporphyrinogen IX. Coproporphyrinogen III + Oxygen <=> Protoporphyrinogen IX + 2 CO2 + 2 H2O (R03220, EC 1.3.3.3). Catalysed by coproporphyrinogen III oxidase: hemF (THMIRHAM_00110). Alternatively: Coproporphyrinogen III + 2 S-Adenosyl-L-methionine <=> Protoporphyrinogen IX + 2 CO2 + 2 L-Methionine + 2 5'-Deoxyadenosine (R06895, EC 1.3.98.3). Catalysed by oxygen-independent coproporphyrinogen III oxidase: hemN (THMIRHAM_17860).
9) Protoporphyrinogen IX => Protoporphyrin. Protoporphyrinogen IX + 3 Acceptor <=> Protoporphyrin + 3 Reduced acceptor (R12605, EC 1.3.99.-). Catalysed by protoporphyrinogen IX oxidase: THMIRHAM_12630.
10) Protoporphyrin <=> Heme. Protoporphyrin + Fe2+ <=> Heme + 2 H+ (R00310, EC 4.98.1.1). Catalysed by protoporphyrin/coproporphyrin ferrochelatase: hemH2_1 (THMIRHAM_19360), hemH2_2 (THMIRHAM_21360).

## Riboflavin biosynthesis, plants and bacteria, GTP => riboflavin/FMN/FAD (module M00125, partly present)
1) GTP <=> 2,5-Diamino-6-(5-phospho-D-ribosylamino)pyrimidin-4(3H)-one. GTP + 4 H2O <=> Formate + 2,5-Diamino-6-(5-phospho-D-ribosylamino)pyrimidin-4(3H)-one + 2 Orthophosphate (R00425, EC 3.5.4.25). Catalysed by 3,4-dihydroxy 2-butanone 4-phosphate synthase / GTP cyclohydrolase II: ribB (THMIRHAM_14020).
2) 2,5-Diamino-6-(5-phospho-D-ribosylamino)pyrimidin-4(3H)-one <=> 5-Amino-6-(5'-phosphoribosylamino)uracil. 2,5-Diamino-6-(5-phospho-D-ribosylamino)pyrimidin-4(3H)-one + H2O <=> 5-Amino-6-(5'-phosphoribosylamino)uracil + Ammonia (R03459, EC 3.5.4.26). Catalysed by diaminohydroxyphosphoribosylaminopyrimidine deaminase / 5-amino-6-(5-phosphoribosylamino)uracil reductase: ribD (THMIRHAM_14040).
3) 5-Amino-6-(5'-phosphoribosylamino)uracil <=> 5-Amino-6-(5'-phospho-D-ribitylamino)uracil. 5-Amino-6-(5'-phospho-D-ribitylamino)uracil + NADP+ <=> 5-Amino-6-(5'-phosphoribosylamino)uracil + NADPH + H+ (R03458, EC 1.1.1.193). Catalysed by diaminohydroxyphosphoribosylaminopyrimidine deaminase / 5-amino-6-(5-phosphoribosylamino)uracil reductase: ribD.
4) 5-Amino-6-(5'-phospho-D-ribitylamino)uracil <=> 5-Amino-6-(1-D-ribitylamino)uracil. Reaction R07280. No gene is listed for this step.
5) New starting compound: D-Ribulose 5-phosphate <=> L-3,4-Dihydroxybutan-2-one 4-phosphate. D-Ribulose 5-phosphate <=> L-3,4-Dihydroxybutan-2-one 4-phosphate + Formate (R07281, EC 4.1.99.12). Catalysed by 3,4-dihydroxy 2-butanone 4-phosphate synthase / GTP cyclohydrolase II: ribB.
6) 5-Amino-6-(1-D-ribitylamino)uracil + L-3,4-Dihydroxybutan-2-one 4-phosphate <=> 6,7-Dimethyl-8-(D-ribityl)lumazine. 5-Amino-6-(1-D-ribitylamino)uracil + L-3,4-Dihydroxybutan-2-one 4-phosphate <=> 6,7-Dimethyl-8-(D-ribityl)lumazine + 2 H2O + Orthophosphate (R04457, EC 2.5.1.78). Catalysed by 6,7-dimethyl-8-ribityllumazine synthase: ribH (THMIRHAM_14010).
7) 6,7-Dimethyl-8-(D-ribityl)lumazine <=> Riboflavin. 2 6,7-Dimethyl-8-(D-ribityl)lumazine <=> Riboflavin + 5-Amino-6-(1-D-ribitylamino)uracil (R00066, EC 2.5.1.9). Catalysed by riboflavin synthase: ribC (THMIRHAM_14030).
8) Riboflavin <=> FMN. ATP + Riboflavin <=> ADP + FMN (R00549, EC 2.7.1.26). Catalysed by riboflavin kinase / FMN adenylyltransferase: THMIRHAM_17950.
9) FMN <=> FAD. ATP + FMN <=> Diphosphate + FAD (R00161, EC 2.7.7.2). Catalysed by riboflavin kinase / FMN adenylyltransferase: THMIRHAM_17950.

## Lysine biosynthesis, DAP aminotransferase pathway, aspartate => lysine (module M00527, partly present)
1) L-Aspartate <=> 4-Phospho-L-aspartate. Reaction R00480 (THMIRHAM_02750, lysC), as in step 1 of module M00018.
2) 4-Phospho-L-aspartate <=> L-Aspartate 4-semialdehyde. Reaction R02291 (asd), as in step 2 of module M00018.
3) L-Aspartate 4-semialdehyde <=> (2S,4S)-4-Hydroxy-2,3,4,5-tetrahydrodipicolinate. L-Aspartate 4-semialdehyde + Pyruvate <=> (2S,4S)-4-Hydroxy-2,3,4,5-tetrahydrodipicolinate + H2O (R10147, EC 4.3.3.7). Catalysed by 4-hydroxy-tetrahydrodipicolinate synthase: dapA (THMIRHAM_14160).
4) (2S,4S)-4-Hydroxy-2,3,4,5-tetrahydrodipicolinate <=> 2,3,4,5-Tetrahydrodipicolinate. 2,3,4,5-Tetrahydrodipicolinate + NAD+ + H2O <=> (2S,4S)-4-Hydroxy-2,3,4,5-tetrahydrodipicolinate + NADH + H+ (R04198, EC 1.17.1.8). Catalysed by 4-hydroxy-tetrahydrodipicolinate reductase: dapB (THMIRHAM_09030). Alternatively: 2,3,4,5-Tetrahydrodipicolinate + NADP+ + H2O <=> (2S,4S)-4-Hydroxy-2,3,4,5-tetrahydrodipicolinate + NADPH + H+ (R04199, EC 1.17.1.8). Catalysed by 4-hydroxy-tetrahydrodipicolinate reductase: dapB.
5) 2,3,4,5-Tetrahydrodipicolinate <=> LL-2,6-Diaminoheptanedioate. Reaction R07613. No gene is listed for this step.
6) LL-2,6-Diaminoheptanedioate <=> meso-2,6-Diaminoheptanedioate (R02735, EC 5.1.1.7). Catalysed by diaminopimelate epimerase: dapF (THMIRHAM_04540).
7) meso-2,6-Diaminoheptanedioate <=> L-Lysine. meso-2,6-Diaminoheptanedioate <=> L-Lysine + CO2 (R00451, EC 4.1.1.20). Catalysed by diaminopimelate decarboxylase: lysA (THMIRHAM_19190).

## Photorespiration (module M00532, partly present)
1) D-Ribulose 1,5-bisphosphate <=> 2-Phosphoglycolate + 3-Phospho-D-glycerate. D-Ribulose 1,5-bisphosphate + Oxygen <=> 3-Phospho-D-glycerate + 2-Phosphoglycolate (R03140, EC 4.1.1.39). Catalysed by ribulose-bisphosphate carboxylase large chain: cbbL_1 (THMIRHAM_02990), cbbM (THMIRHAM_03020), cbbL_2 (THMIRHAM_21650); ribulose-bisphosphate carboxylase small chain: rbcS_1 (THMIRHAM_02980), rbcS_2 (THMIRHAM_21640).
2) 2-Phosphoglycolate <=> Glycolate. 2-Phosphoglycolate + H2O <=> Glycolate + Orthophosphate (R01334, EC 3.1.3.18). Catalysed by phosphoglycolate phosphatase: gph1 (THMIRHAM_03180), THMIRHAM_08340.
3) Glycolate + Oxygen <=> Glyoxylate + Hydrogen peroxide (R00475, EC 1.1.3.15). Catalysed by glycolate dehydrogenase FAD-linked subunit: THMIRHAM_00710; glycolate dehydrogenase FAD-binding subunit: glcE (THMIRHAM_00700); glycolate dehydrogenase iron-sulfur subunit: glcF (THMIRHAM_00690).
4) Hydrogen peroxide <=> Oxygen. Reaction R00009. No gene is listed for this step.
5) From the product of step 3: Glyoxylate + L-Glutamate <=> 2-Oxoglutarate + Glycine. Glycine + 2-Oxoglutarate <=> Glyoxylate + L-Glutamate (R00372, EC 2.6.1.44). Catalysed by alanine-glyoxylate transaminase / serine-glyoxylate transaminase / serine-pyruvate transaminase: agxT (THMIRHAM_00720).
  Alternative to step 5: Glyoxylate => Glycine. L-Alanine + Glyoxylate <=> Pyruvate + Glycine (R00369, EC 2.6.1.44). Catalysed by alanine-glyoxylate transaminase / serine-glyoxylate transaminase / serine-pyruvate transaminase: agxT.
6) Glycine <=> L-Serine. 5,10-Methylenetetrahydrofolate + Glycine + H2O <=> Tetrahydrofolate + L-Serine (R00945, EC 2.1.2.1). Catalysed by glycine hydroxymethyltransferase: glyA1 (THMIRHAM_14060).
7) L-Serine + Glyoxylate <=> Hydroxypyruvate + Glycine (R00588, EC 2.6.1.45). Catalysed by alanine-glyoxylate transaminase / serine-glyoxylate transaminase / serine-pyruvate transaminase: agxT.
8) Hydroxypyruvate <=> D-Glycerate. Reaction R01388 or R01392. No gene is listed for this step.
9) D-Glycerate <=> 3-Phospho-D-glycerate. Reaction R01514. No gene is listed for this step.
10) From the product of step 7: Glycine <=> Ammonia. Glycine + Tetrahydrofolate + NAD+ <=> 5,10-Methylenetetrahydrofolate + Ammonia + CO2 + NADH + H+ (R01221, EC 1.4.1.27). Catalysed by glycine cleavage system P protein (glycine dehydrogenase): gcvP (THMIRHAM_08160); dihydrolipoyl dehydrogenase: THMIRHAM_07290, lpdA (THMIRHAM_13150); glycine cleavage system T protein (aminomethyltransferase): gcvT2 (THMIRHAM_08140); glycine cleavage system H protein: gcvH_1 (THMIRHAM_08150), gcvH_2 (THMIRHAM_19220).

## Ubiquinone biosynthesis, prokaryotes, chorismate (+ polyprenyl-PP) => ubiquinol (module M00117, partly present)
1) Chorismate <=> 4-Hydroxybenzoate. Reaction R01302. No gene is listed for this step.
2) 4-Hydroxybenzoate + all-trans-Polyprenyl diphosphate <=> 4-Hydroxy-3-polyprenylbenzoate. all-trans-Polyprenyl diphosphate + 4-Hydroxybenzoate <=> 4-Hydroxy-3-polyprenylbenzoate + Diphosphate (R05000, EC 2.5.1.39). Catalysed by 4-hydroxybenzoate polyprenyltransferase: ubiA (THMIRHAM_22160).
3) 4-Hydroxy-3-polyprenylbenzoate <=> 2-Polyprenylphenol. Reaction R04985. No gene is listed for this step.
4) 2-Polyprenylphenol <=> 2-Polyprenyl-6-hydroxyphenol. 2-Polyprenylphenol + NADPH + H+ + Oxygen <=> 2-Polyprenyl-6-hydroxyphenol + NADP+ + H2O (R08768, EC 1.14.13.240). Catalysed by 2-polyprenylphenol 6-hydroxylase: THMIRHAM_14210.
5) 2-Polyprenyl-6-hydroxyphenol <=> 2-Polyprenyl-6-methoxyphenol. 2-Polyprenyl-6-hydroxyphenol + S-Adenosyl-L-methionine <=> 2-Polyprenyl-6-methoxyphenol + S-Adenosyl-L-homocysteine (R08769, EC 2.1.1.222). Catalysed by 2-polyprenyl-6-hydroxyphenyl methylase / 3-demethylubiquinone-9 3-methyltransferase: ubiG (THMIRHAM_11290).
6) 2-Polyprenyl-6-methoxyphenol <=> 2-Methoxy-6-all-trans-polyprenyl-1,4-benzoquinol. Reaction R12658. No gene is listed for this step.
7) 2-Methoxy-6-all-trans-polyprenyl-1,4-benzoquinol <=> 5-Methoxy-2-methyl-3-(all-trans-polyprenyl)benzene-1,4-diol. S-Adenosyl-L-methionine + 2-Methoxy-6-all-trans-polyprenyl-1,4-benzoquinol <=> S-Adenosyl-L-homocysteine + 5-Methoxy-2-methyl-3-(all-trans-polyprenyl)benzene-1,4-diol (R09737, EC 2.1.1.201). Catalysed by demethylmenaquinone methyltransferase / 2-methoxy-6-polyprenyl-1,4-benzoquinol methylase: ubiE (THMIRHAM_04510).
8) 5-Methoxy-2-methyl-3-(all-trans-polyprenyl)benzene-1,4-diol <=> 3-Demethylubiquinol. Reaction R12067. No gene is listed for this step.
9) 3-Demethylubiquinol <=> Ubiquinol. S-Adenosyl-L-methionine + 3-Demethylubiquinol <=> S-Adenosyl-L-homocysteine + Ubiquinol (R12657, EC 2.1.1.64). Catalysed by 2-polyprenyl-6-hydroxyphenyl methylase / 3-demethylubiquinone-9 3-methyltransferase: ubiG.

## Ornithine-ammonia cycle (module M00978, partly present)
1) Ammonia <=> L-Glutamine. ATP + L-Glutamate + Ammonia <=> ADP + Orthophosphate + L-Glutamine (R00253, EC 6.3.1.2). Catalysed by glutamine synthetase: THMIRHAM_06200.
2) L-Glutamine <=> Carbamoyl phosphate. 2 ATP + L-Glutamine + HCO3- + H2O <=> 2 ADP + Orthophosphate + L-Glutamate + Carbamoyl phosphate (R00575, EC 6.3.5.5). Catalysed by carbamoyl-phosphate synthase large subunit: carB (THMIRHAM_09090); carbamoyl-phosphate synthase small subunit: carA (THMIRHAM_09080).
3) Carbamoyl phosphate <=> L-Citrulline. Carbamoyl phosphate + L-Ornithine <=> Orthophosphate + L-Citrulline (R01398, EC 2.1.3.3). Catalysed by ornithine carbamoyltransferase: argF (THMIRHAM_17450).
4) L-Citrulline <=> N-(L-Arginino)succinate. ATP + L-Citrulline + L-Aspartate <=> AMP + Diphosphate + N-(L-Arginino)succinate (R01954, EC 6.3.4.5). Catalysed by argininosuccinate synthase: argG (THMIRHAM_13690).
5) N-(L-Arginino)succinate <=> L-Arginine. N-(L-Arginino)succinate <=> Fumarate + L-Arginine (R01086, EC 4.3.2.1). Catalysed by argininosuccinate lyase: argH (THMIRHAM_01130).
6) L-Arginine <=> CO2 + Ammonia. Reaction R13308. No gene is listed for this step.

## Pantothenate biosynthesis, valine/L-aspartate => pantothenate (module M00119, partly present)
1) L-Valine <=> 3-Methyl-2-oxobutanoic acid. Reaction R01214 (ilvE), as in step 5 of module M00019.
2) 3-Methyl-2-oxobutanoic acid <=> 2-Dehydropantoate. 5,10-Methylenetetrahydrofolate + 3-Methyl-2-oxobutanoic acid + H2O <=> Tetrahydrofolate + 2-Dehydropantoate (R01226, EC 2.1.2.11). Catalysed by 3-methyl-2-oxobutanoate hydroxymethyltransferase: panB (THMIRHAM_07190).
3) 2-Dehydropantoate <=> (R)-Pantoate. Reaction R02472. No gene is listed for this step.
4) New starting compound: L-Aspartate <=> beta-Alanine. L-Aspartate <=> beta-Alanine + CO2 (R00489, EC 4.1.1.11). Catalysed by aspartate 1-decarboxylase: panD (THMIRHAM_07230).
5) (R)-Pantoate + beta-Alanine <=> Pantothenate. ATP + (R)-Pantoate + beta-Alanine <=> AMP + Diphosphate + Pantothenate (R02473, EC 6.3.2.1). Catalysed by pantoate--beta-alanine ligase: panC (THMIRHAM_07200).

## C5 isoprenoid biosynthesis, mevalonate pathway (module M00095, partly present)
1) Acetyl-CoA <=> Acetoacetyl-CoA. Reaction R00238. No gene is listed for this step.
2) Acetoacetyl-CoA + Acetyl-CoA <=> (S)-3-Hydroxy-3-methylglutaryl-CoA. (S)-3-Hydroxy-3-methylglutaryl-CoA + CoA <=> Acetyl-CoA + H2O + Acetoacetyl-CoA (R01978, EC 2.3.3.10). Catalysed by hydroxymethylglutaryl-CoA synthase: THMIRHAM_16930.
3) (S)-3-Hydroxy-3-methylglutaryl-CoA <=> (R)-Mevalonate. (R)-Mevalonate + CoA + 2 NADP+ <=> (S)-3-Hydroxy-3-methylglutaryl-CoA + 2 NADPH + 2 H+ (R02082, EC 1.1.1.34). Catalysed by hydroxymethylglutaryl-CoA reductase (NADPH): THMIRHAM_16910.
4) (R)-Mevalonate <=> (R)-5-Phosphomevalonate. Reaction R02245. No gene is listed for this step.
5) (R)-5-Phosphomevalonate <=> (R)-5-Diphosphomevalonate. Reaction R03245. No gene is listed for this step.
6) (R)-5-Diphosphomevalonate <=> Isopentenyl diphosphate. ATP + (R)-5-Diphosphomevalonate <=> ADP + Orthophosphate + Isopentenyl diphosphate + CO2 (R01121, EC 4.1.1.33). Catalysed by diphosphomevalonate decarboxylase: THMIRHAM_16960.
7) Isopentenyl diphosphate <=> Dimethylallyl diphosphate (R01123, EC 5.3.3.2). Catalysed by isopentenyl-diphosphate Delta-isomerase: fni (THMIRHAM_16920).

## Trehalose biosynthesis, D-glucose-1P => trehalose (module M00565, partly present)
1) D-Glucose 1-phosphate <=> ADP-glucose. ATP + D-Glucose 1-phosphate <=> Diphosphate + ADP-glucose (R00948, EC 2.7.7.27). Catalysed by glucose-1-phosphate adenylyltransferase: glgC (THMIRHAM_04680).
2) ADP-glucose <=> Amylose. ADP-glucose + Amylose <=> ADP + Amylose (R02421, EC 2.4.1.21). Catalysed by starch synthase: glgA (THMIRHAM_04720).
3) Amylose <=> Starch (R02110, EC 2.4.1.18). Catalysed by 1,4-alpha-glucan branching enzyme: glgB (THMIRHAM_04710).
4) Starch <=> Maltodextrin. Reaction R11261. No gene is listed for this step.
5) Maltodextrin <=> 1-alpha-D-[(1->4)-alpha-D-Glucosyl](n-1)-alpha-D-glucopyranoside. Reaction R01824. No gene is listed for this step.
6) 1-alpha-D-[(1->4)-alpha-D-Glucosyl](n-1)-alpha-D-glucopyranoside <=> alpha,alpha-Trehalose. Reaction R11256. No gene is listed for this step.

## Further reactions
  1,4-Dihydroxy-2-naphthoate + all-trans-Polyprenyl diphosphate <=> Demethylmenaquinol. all-trans-Polyprenyl diphosphate + 1,4-Dihydroxy-2-naphthoate <=> Demethylmenaquinol + Diphosphate + CO2 (R10757, EC 2.5.1.74). Catalysed by 1,4-dihydroxy-2-naphthoate polyprenyltransferase: menA (THMIRHAM_12500).
  Demethylmenaquinol <=> Menaquinol. Demethylmenaquinol + S-Adenosyl-L-methionine <=> Menaquinol + S-Adenosyl-L-homocysteine (R09736, EC 2.1.1.163). Catalysed by demethylmenaquinone methyltransferase / 2-methoxy-6-polyprenyl-1,4-benzoquinol methylase: ubiE.
  D-Mannose 6-phosphate <=> D-Mannose 1-phosphate (R01818, EC 5.4.2.8). Catalysed by phosphomannomutase / phosphoglucomutase: xanA (THMIRHAM_05050).
  D-Mannose 1-phosphate <=> GDP-mannose. GTP + D-Mannose 1-phosphate <=> Diphosphate + GDP-mannose (R00885, EC 2.7.7.13). Catalysed by mannose-1-phosphate guanylyltransferase: xanB (THMIRHAM_21170).
  Anthraniloyl-CoA <=> 2-Methylquinolin-4-ol. Anthraniloyl-CoA + 2 Malonyl-CoA <=> 2-Methylquinolin-4-ol + 3 CO2 + 3 CoA (R12049, EC 2.3.1.-). Catalysed by acyl carrier protein: acpP (THMIRHAM_08420), acpC (THMIRHAM_08740).
  Indoleglycerol phosphate <=> Indole. Indoleglycerol phosphate <=> Indole + D-Glyceraldehyde 3-phosphate (R02340, EC 4.2.1.20). Catalysed by tryptophan synthase alpha chain: trpA; tryptophan synthase beta chain: trpB_1, trpB_2.
